Reactions with no subsystem in an organism or community that the file does not name (part 5 of 10)
Subsystem of allWorkspace (diCenzo-Lab/011_2023_Soybean_FBA), a genome-scale metabolic model of an organism or community that the file does not name. It holds 1366 reactions and 5133 genes.

reaction | equation | compartment | EC | gene rule | PMID
Root_MNXR146328_c: Root R CDPREDUCT-RXN c | Root_CDP + Root_Red-Thioredoxin => Root_DCDP + Root_Ox-Thioredoxin + Root_WATER | cytosol | - | - | -
Root_MNXR153021_c: Root R ASNSYNB-RXN c | Root_ATP + Root_GLN + Root_L-ASPARTATE + Root_WATER => Root_AMP + Root_ASN + Root_GLT + Root_PPI + Root_PROTON | cytosol | - | Root_GN7V-64627 or Root_GN7V-65032 or Root_GN7V-45656 or Root_GN7V-47939 or Root_GN7V-52289 or Root_GN7V-53237 or Root_GN7V-56809 or Root_GN7V-60301 or Root_GN7V-62859 | -
TRN_ASN | 0.25 Nodule_ATP + Root_ASN + 0.25 Root_ATP => 0.25 Nodule_ADP + Nodule_MNXM147 + 0.25 Nodule_MNXM1 + 0.25 Nodule_MNXM9 + 0.25 Root_ADP + 0.25 Root_PROTON + 0.25 Root_Pi | cytosol | - | - | -
Root_MNXR123912_c: Root R THREONINE--TRNA-LIGASE-RXN c | Root_ATP + Root_PROTON + Root_THR-tRNAs + Root_THR => Root_AMP + Root_Charged-THR-tRNAs + Root_PPI | cytosol | - | Root_GN7V-64580 or Root_GN7V-45962 or Root_GN7V-54521 or Root_GN7V-55657 or Root_GN7V-63665 | -
Root_MNXR147593_c: Root R TRANS-CINNAMATE-4-MONOOXYGENASE-RXN c | Root_CPD-674 + Root_NADPH + Root_OXYGEN-MOLECULE + Root_PROTON => Root_COUMARATE + Root_NADP + Root_WATER | cytosol | - | Root_GN7V-61551 or Root_GN7V-46708 or Root_GN7V-58916 or Root_GN7V-59177 | -
Root_MNXR147710_c: Root R CONIFERIN-BETA-GLUCOSIDASE-RXN c | Root_CPD-1777 + Root_WATER => Root_CONIFERYL-ALCOHOL + Root_GLC | cytosol | - | Root_GN7V-62371 or Root_GN7V-60051 or Root_GN7V-52659 | -
Root_MNXR107082_c: Root R ALDOSE-1-EPIMERASE-RXN c | Root_ALPHA-GLUCOSE <=> Root_GLC | cytosol | - | Root_GN7V-45980 or Root_GN7V-45849 or Root_GN7V-51746 or Root_GN7V-45616 or Root_GN7V-61396 or Root_GN7V-50779 or Root_GN7V-56849 or Root_GN7V-44663 or Root_GN7V-47563 or Root_GN7V-51415 or Root_GN7V-42235 | -
Root_MNXR146757_c: Root R GLUCISOM-RXN c | Root_GLC <=> Root_FRU | cytosol | - | - | -
Root_MNXR145070_c: Root R GLUCOKIN-RXN c | Root_ATP + Root_GLC => Root_ADP + Root_GLC-6-P + Root_PROTON | cytosol | - | Root_GN7V-64116 or Root_GN7V-49301 | -
Root_MNXR124075_c: Root R TRYPTOPHAN--TRNA-LIGASE-RXN c | Root_ATP + Root_PROTON + Root_TRP-tRNAs + Root_TRP => Root_AMP + Root_Charged-TRP-tRNAs + Root_PPI | cytosol | - | Root_GN7V-42404 or Root_GN7V-49182 or Root_GN7V-56499 or Root_GN7V-58448 | -
Root_MNXR146690_c: Root R UDP-GLUCURONATE-DECARBOXYLASE-RXN c | Root_PROTON + Root_UDP-GLUCURONATE => Root_CARBON-DIOXIDE + Root_UDP-D-XYLOSE | cytosol | - | Root_GN7V-40664 or Root_GN7V-44636 or Root_GN7V-45271 or Root_GN7V-45376 or Root_GN7V-46065 or Root_GN7V-46578 or Root_GN7V-48249 or Root_GN7V-49980 or Root_GN7V-50932 or Root_GN7V-51211 or Root_GN7V-51216 or Root_GN7V-51441 or Root_GN7V-54157 or Root_GN7V-56714 or Root_GN7V-57525 or Root_GN7V-57905 or Root_GN7V-60780 or Root_GN7V-61490 or Root_GN7V-62779 or Root_GN7V-63285 or Root_GN7V-63500 or Root_GN7V-64043 | -
Root_MNXR151394_c: Root R UDP-ARABINOSE-4-EPIMERASE-RXN c | Root_CPD-12513 <=> Root_UDP-D-XYLOSE | cytosol | - | Root_GN7V-51861 or Root_GN7V-44486 or Root_GN7V-48770 or Root_GN7V-63619 or Root_GN7V-53848 or Root_GN7V-48594 or Root_GN7V-64964 | -
Root_MNXR124096_c: Root R VALINE--TRNA-LIGASE-RXN c | Root_ATP + Root_PROTON + Root_VAL-tRNAs + Root_VAL => Root_AMP + Root_Charged-VAL-tRNAs + Root_PPI | cytosol | - | Root_GN7V-65895 or Root_GN7V-52063 or Root_GN7V-53764 or Root_GN7V-54596 or Root_GN7V-59146 or Root_GN7V-61830 | -
TRN_PROTON | 0.25 Nodule_ATP + 0.25 Root_ATP + 0.75 Root_PROTON => 0.25 Nodule_ADP + 1.25 Nodule_MNXM1 + 0.25 Nodule_MNXM9 + 0.25 Root_ADP + 0.25 Root_Pi | cytosol | - | - | -
Root_MNXR145514_c: Root R MANNPGUANYLTRANGDP-RXN c | Root_GDP-MANNOSE + Root_Pi => Root_GDP + Root_MANNOSE-1P + Root_PROTON | cytosol | - | Root_GN7V-64368 or Root_GN7V-42813 or Root_GN7V-51872 or Root_GN7V-60188 or Root_GN7V-53871 or Root_GN7V-53190 | -
Root_PROTON_xt: Root R PROTON xt | 0.25 Root_ATP + 0.75 Root_PROTON => 0.25 Root_ADP + 0.25 Root_Pi | cytosol | - | - | -
Root_MNXR123663_c: Root R RXN4FS-8 c | Root_CPD-7078 + Root_Pi => Root_CPD4FS-5 + Root_GDP + Root_PROTON | cytosol | - | - | -
Root_MNXR123664_c: Root R RXN4FS-9 c | Root_CPD4FS-5 + Root_WATER => Root_L-gulopyranose + Root_Pi | cytosol | - | - | -
Root_MNXR123652_c: Root R RXN4FS-10 c | Root_L-gulopyranose + Root_NAD => Root_L-GULONO-1-4-LACTONE + Root_NADH + Root_PROTON | cytosol | - | - | -
Root_MNXR140097_c: Root R L-GULONOLACTONE-OXIDASE-RXN c | Root_L-GULONO-1-4-LACTONE + Root_OXYGEN-MOLECULE => Root_CPD-329 + Root_HYDROGEN-PEROXIDE | cytosol | - | Root_GN7V-64704 or Root_GN7V-64722 or Root_GN7V-64773 or Root_GN7V-66143 or Root_GN7V-66189 or Root_GN7V-66587 or Root_GN7V-66691 or Root_GN7V-55559 | -
Root_MNXR140858_c: Root R RXN-8784 c | Root_CPD-329 => Root_ASCORBATE + Root_PROTON | cytosol | - | - | -
Root_MNXR116004_c: Root R RXN-13689 c | Root_L-GULONO-1-4-LACTONE + Root_OXYGEN-MOLECULE => Root_ASCORBATE + Root_HYDROGEN-PEROXIDE + Root_PROTON | cytosol | - | Root_GN7V-64704 or Root_GN7V-64722 or Root_GN7V-64773 or Root_GN7V-66143 or Root_GN7V-66189 or Root_GN7V-66587 or Root_GN7V-66691 or Root_GN7V-55559 | -
Root_MNXR150040_c: Root R RXNQT-4141 c | Root_GDP-L-GALACTOSE + Root_Pi => Root_CPDQT-4 + Root_GDP + Root_PROTON | cytosol | - | Root_GN7V-42813 or Root_GN7V-53190 or Root_GN7V-53871 or Root_GN7V-60188 | -
Root_MNXR150034_c: Root R RXNQT-4142 c | Root_CPDQT-4 + Root_WATER => Root_L-Galactopyranose + Root_Pi | cytosol | - | Root_GN7V-62723 or Root_GN7V-47104 or Root_GN7V-55181 or Root_GN7V-60803 or Root_GN7V-41122 | -
Root_MNXR150036_c: Root R RXN-1884 c | Root_L-Galactopyranose + Root_NAD => Root_CPD-330 + Root_NADH + Root_PROTON | cytosol | - | Root_GN7V-55812 or Root_GN7V-60351 | -
TRN_Pi | 0.25 Nodule_ATP + 0.25 Root_ATP + 0.75 Root_Pi => 0.25 Nodule_ADP + 0.25 Nodule_MNXM1 + 1.25 Nodule_MNXM9 + 0.25 Root_ADP + 0.25 Root_PROTON | cytosol | - | - | -
Root_MNXR151377_c: Root R RXN4FS-12 c | Root_GDP-L-GALACTOSE + Root_MANNOSE-1P => Root_CPDQT-4 + Root_GDP-MANNOSE | cytosol | - | Root_GN7V-42813 or Root_GN7V-60188 or Root_GN7V-53871 or Root_GN7V-53190 | -
Root_MNXR147099_c: Root R RXN-1882 c | Root_GDP-MANNOSE <=> Root_GDP-L-GALACTOSE | cytosol | - | Root_GN7V-41117 or Root_GN7V-48922 or Root_GN7V-53540 or Root_GN7V-54869 or Root_GN7V-61321 | -
Root_MNXR123655_c: Root R RXN4FS-13 c | Root_GDP-L-GALACTOSE + Root_GLC-1-P => Root_CPDQT-4 + Root_GDP-D-GLUCOSE | cytosol | - | Root_GN7V-42813 or Root_GN7V-60188 or Root_GN7V-53871 or Root_GN7V-53190 | -
Root_CELLULOSE-SYNTHASE-GDP-FORMING-RXN_c: Root R CELLULOSE-SYNTHASE-GDP-FORMING-RXN c | Root_GDP-D-GLUCOSE => Root_CELLULOSE + Root_GDP + Root_PROTON | cytosol | - | Root_GN7V-51037 or Root_GN7V-62964 or Root_GN7V-47877 or Root_GN7V-57979 or Root_GN7V-41012 or Root_GN7V-46950 | -
Root_MNXR150030_c: Root R RXN-7771 c | Root_GDP-MANNOSE => Root_CPD-7078 | cytosol | - | Root_GN7V-61321 or Root_GN7V-48922 or Root_GN7V-54869 or Root_GN7V-53540 or Root_GN7V-41117 | -
Root_GLUCOSE-6-PHOSPHATASE-RXN_c: Root R GLUCOSE-6-PHOSPHATASE-RXN c | Root_GLC-6-P + Root_WATER => Root_GLC + Root_Pi | cytosol | - | Root_GN7V-42958 | -
Root_MNXR153714_c: Root R GLUCOSE-6-PHOSPHATE-1-EPIMERASE-RXN c | Root_ALPHA-GLC-6-P <=> Root_GLC-6-P | cytosol | - | Root_GN7V-64688 or Root_GN7V-64791 or Root_GN7V-65614 or Root_GN7V-42137 or Root_GN7V-42636 or Root_GN7V-43451 or Root_GN7V-43818 or Root_GN7V-48477 or Root_GN7V-51142 or Root_GN7V-53247 or Root_GN7V-54964 or Root_GN7V-55315 or Root_GN7V-56609 or Root_GN7V-57634 or Root_GN7V-62995 | -
Root_MNXR145970_c: Root R PGLUCISOM-RXN c | Root_GLC-6-P <=> Root_FRUCTOSE-6P | cytosol | - | Root_GN7V-56508 or Root_GN7V-49500 or Root_GN7V-43227 or Root_GN7V-59974 or Root_GN7V-47550 | -
Root_MNXR145952_c: Root R 6PFRUCTPHOS-RXN c | Root_ATP + Root_FRUCTOSE-6P => Root_ADP + Root_FRUCTOSE-16-DIPHOSPHATE + Root_PROTON | cytosol | - | Root_GN7V-65207 or Root_GN7V-65792 or Root_GN7V-66059 or Root_GN7V-66538 or Root_GN7V-66593 or Root_GN7V-66703 or Root_GN7V-42242 or Root_GN7V-44356 or Root_GN7V-45920 or Root_GN7V-46025 or Root_GN7V-46497 or Root_GN7V-46717 or Root_GN7V-47824 or Root_GN7V-48632 or Root_GN7V-50393 or Root_GN7V-52061 or Root_GN7V-52451 or Root_GN7V-52576 or Root_GN7V-52637 or Root_GN7V-55844 or Root_GN7V-56956 or Root_GN7V-58595 or Root_GN7V-62507 | -
Root_MNXR153520_c: Root R F16ALDOLASE-RXN c | Root_FRUCTOSE-16-DIPHOSPHATE <=> Root_DIHYDROXY-ACETONE-PHOSPHATE + Root_GAP | cytosol | - | Root_GN7V-64230 or Root_GN7V-58287 or Root_GN7V-51992 or Root_GN7V-61737 or Root_GN7V-51502 or Root_GN7V-56214 or Root_GN7V-58257 or Root_GN7V-50120 or Root_GN7V-55582 or Root_GN7V-48939 or Root_GN7V-48629 or Root_GN7V-52776 or Root_GN7V-44396 or Root_GN7V-52823 or Root_GN7V-40724 | -
Root_MNXR146574_c: Root R TRIOSEPISOMERIZATION-RXN c | Root_GAP <=> Root_DIHYDROXY-ACETONE-PHOSPHATE | cytosol | - | Root_GN7V-41195 or Root_GN7V-43566 or Root_GN7V-43698 or Root_GN7V-44268 or Root_GN7V-44948 or Root_GN7V-49009 | -
Root_MNXR145521_c: Root R MANNPISOM-RXN c | Root_MANNOSE-6P <=> Root_FRUCTOSE-6P | cytosol | - | Root_GN7V-44271 or Root_GN7V-50314 or Root_GN7V-50721 or Root_GN7V-62188 | -
Root_MNXR145962_c: Root R PHOSPHOGLUCMUT-RXN c | Root_GLC-1-P <=> Root_GLC-6-P | cytosol | - | Root_GN7V-50206 or Root_GN7V-55679 | -
Root_MNXR151450_c: Root R DIHYDRONEOPTERIN-MONO-P-DEPHOS-RXN c | Root_DIHYDRONEOPTERIN-P + Root_WATER => Root_DIHYDRO-NEO-PTERIN + Root_Pi | cytosol | - | - | -
Root_MNXR151401_c: Root R H2NEOPTERINALDOL-RXN c | Root_DIHYDRO-NEO-PTERIN => Root_AMINO-OH-HYDROXYMETHYL-DIHYDROPTERIDINE + Root_GLYCOLALDEHYDE | cytosol | - | Root_GN7V-57113 or Root_GN7V-54689 or Root_GN7V-54421 or Root_GN7V-53607 | -
Root_MNXR100060_c: Root R GLYCOLALD-DEHYDROG-RXN c | Root_GLYCOLALDEHYDE + Root_NAD + Root_WATER => Root_GLYCOLLATE + Root_NADH + 2 Root_PROTON | cytosol | - | - | -
Root_MNXR97822_c: Root R DUTP-PYROP-RXN c | Root_DUTP + Root_WATER => Root_DUMP + Root_PPI + Root_PROTON | cytosol | - | Root_GN7V-45724 or Root_GN7V-64092 | -
Root_MNXR115876_c: Root R FESGSHTHIO-RXN c | Root_CPD-11281 + Root_OXYGEN-MOLECULE + Root_WATER => Root_GLUTATHIONE + 2 Root_PROTON + Root_SO3 | cytosol | - | Root_GN7V-55258 or Root_GN7V-50524 | -
Root_MNXR99706_c: Root R FUMARYLACETOACETASE-RXN c | Root_4-FUMARYL-ACETOACETATE + Root_WATER => Root_3-KETOBUTYRATE + Root_FUM + Root_PROTON | cytosol | - | Root_GN7V-65056 or Root_GN7V-46349 or Root_GN7V-49318 | -
Root_MNXR100030_c: Root R GLUTAMIN-RXN c | Root_GLN + Root_WATER => Root_AMMONIUM + Root_GLT | cytosol | - | Root_GN7V-62829 or Root_GN7V-62090 or Root_GN7V-61857 or Root_GN7V-43205 or Root_GN7V-64537 or Root_GN7V-64627 or Root_GN7V-65032 or Root_GN7V-65751 or Root_GN7V-65991 or Root_GN7V-41274 or Root_GN7V-42050 or Root_GN7V-43803 or Root_GN7V-44377 or Root_GN7V-45656 or Root_GN7V-46118 or Root_GN7V-47631 or Root_GN7V-47785 or Root_GN7V-47939 or Root_GN7V-48118 or Root_GN7V-49924 or Root_GN7V-52289 or Root_GN7V-53237 or Root_GN7V-56809 or Root_GN7V-60301 or Root_GN7V-62859 | -
Root_MNXR96079_c: Root R ASPAMINOTRANS-RXN c | Root_2-KETOGLUTARATE + Root_L-ASPARTATE <=> Root_GLT + Root OXALACETIC ACID | cytosol | - | Root_GN7V-55492 or Root_GN7V-63780 or Root_GN7V-48344 or Root_GN7V-50509 or Root_GN7V-62172 or Root_GN7V-48800 or Root_GN7V-43846 or Root_GN7V-49869 or Root_GN7V-49377 or Root_GN7V-47897 or Root_GN7V-47759 or Root_GN7V-47635 or Root_GN7V-61625 or Root_GN7V-50050 or Root_GN7V-42854 or Root_GN7V-64674 | -
Root_MNXR103099_c: Root R PEPCARBOXYKIN-RXN c | Root_ATP + Root OXALACETIC ACID => Root_ADP + Root_CARBON-DIOXIDE + Root_PHOSPHO-ENOL-PYRUVATE | cytosol | - | Root_GN7V-55577 or Root_GN7V-44890 or Root_GN7V-44934 or Root_GN7V-47348 or Root_GN7V-51274 or Root_GN7V-53393 or Root_GN7V-58263 or Root_GN7V-63099 | -
Root_MNXR116110_c: Root R PEPCARBOX-RXN c | Root_HCO3 + Root_PHOSPHO-ENOL-PYRUVATE => Root OXALACETIC ACID + Root_Pi | cytosol | - | Root_GN7V-40511 or Root_GN7V-42875 or Root_GN7V-42956 or Root_GN7V-42981 or Root_GN7V-44774 or Root_GN7V-46591 or Root_GN7V-48672 or Root_GN7V-49116 or Root_GN7V-53580 or Root_GN7V-54362 or Root_GN7V-55737 or Root_GN7V-57825 or Root_GN7V-60296 or Root_GN7V-60392 or Root_GN7V-61034 or Root_GN7V-63575 | -
Root_MNXR102525_c: Root R PHOSPHOENOLPYRUVATE-PHOSPHATASE-RXN c | Root_PHOSPHO-ENOL-PYRUVATE + Root_WATER => Root_PYRUVATE + Root_Pi | cytosol | - | Root_GN7V-49321 or Root_GN7V-43544 or Root_GN7V-42958 or Root_GN7V-42150 or Root_GN7V-46716 or Root_GN7V-58640 | -
Root_MNXR96230_c: Root R BRANCHED-CHAINAMINOTRANSFERVAL-RXN c | Root_2-KETOGLUTARATE + Root_VAL <=> Root_2-KETO-ISOVALERATE + Root_GLT | cytosol | - | Root_GN7V-55135 or Root_GN7V-61045 | -
TRN_GLT | 0.25 Nodule_ATP + 0.25 Root_ATP + Root_GLT => 0.25 Nodule_ADP + 0.25 Nodule_MNXM1 + Nodule_MNXM89557 + 0.25 Nodule_MNXM9 + 0.25 Root_ADP + 0.25 Root_PROTON + 0.25 Root_Pi | cytosol | - | - | -
Root_MNXR145137_c: Root R GTP-CYCLOHYDRO-I-RXN c | Root_GTP + Root_WATER => Root_DIHYDRONEOPTERIN-P3 + Root_FORMATE + Root_PROTON | cytosol | - | Root_GN7V-46415 or Root_GN7V-48468 or Root_GN7V-49072 or Root_GN7V-50697 or Root_GN7V-55026 | -
Root_MNXR153390_c: Root R H2NEOPTERINP3PYROPHOSPHOHYDRO-RXN c | Root_DIHYDRONEOPTERIN-P3 + Root_WATER => Root_DIHYDRONEOPTERIN-P + Root_PPI + Root_PROTON | cytosol | - | Root_GN7V-44698 or Root_GN7V-49923 or Root_GN7V-42032 or Root_GN7V-51401 or Root_GN7V-66322 or Root_GN7V-66737 | -
Root_MNXR100454_c: Root R GTP-CYCLOHYDRO-II-RXN c | Root_GTP + 3 Root_WATER => Root_DIAMINO-OH-PHOSPHORIBOSYLAMINO-PYR + Root_FORMATE + Root_PPI + 2 Root_PROTON | cytosol | - | Root_GN7V-44103 or Root_GN7V-44009 or Root_GN7V-46614 or Root_GN7V-48339 or Root_GN7V-48704 or Root_GN7V-59525 or Root_GN7V-63317 or Root_GN7V-64257 | -
Root_MNXR107343_c: Root R MANNITOL-1-PHOSPHATASE-RXN c | Root_MANNITOL-1P + Root_WATER => Root_MANNITOL + Root_Pi | cytosol | - | - | -
Root_MNXR101474_c: Root R METHIONINE-GAMMA-LYASE-RXN c | Root_MET + Root_WATER => Root_2-OXOBUTANOATE + Root_AMMONIUM + Root_CPD-7671 | cytosol | - | Root_GN7V-46373 or Root_GN7V-57871 or Root_GN7V-42135 or Root_GN7V-64903 or Root_GN7V-66305 | -
Root_MNXR145712_c: Root R METHYLTHIOADENOSINE-NUCLEOSIDASE-RXN c | Root_5-METHYLTHIOADENOSINE + Root_WATER => Root_ADENINE + Root_CPD-560 | cytosol | - | Root_GN7V-64960 or Root_GN7V-67102 or Root_GN7V-67172 or Root_GN7V-67238 or Root_GN7V-53658 or Root_GN7V-59527 or Root_GN7V-60132 or Root_GN7V-60220 | -
Root_MNXR145725_c: Root R 5-METHYLTHIORIBOSE-KINASE-RXN c | Root_ATP + Root_CPD-560 => Root_ADP + Root_CPD-444 + Root_PROTON | cytosol | - | Root_GN7V-45356 or Root_GN7V-53703 or Root_GN7V-55632 | -
Root_MNXR101759_c: Root R 5.3.1.23-RXN c | Root_CPD-444 => Root_CPD-1063 | cytosol | - | Root_GN7V-53707 or Root_GN7V-54491 | -
Root_MNXR125830_c: Root R R145-RXN c | Root_CPD-1063 => Root_CPD-8999 + Root_WATER | cytosol | - | Root_GN7V-63574 or Root_GN7V-47253 or Root_GN7V-59159 or Root_GN7V-65325 or Root_GN7V-67186 | -
Root_MNXR145610_c: Root R MYO-INOSITOL-1OR-4-MONOPHOSPHATASE-RXN c | Root_1-L-MYO-INOSITOL-1-P + Root_WATER => Root_MYO-INOSITOL + Root_Pi | cytosol | - | Root_GN7V-62723 or Root_GN7V-47104 or Root_GN7V-55181 or Root_GN7V-60803 or Root_GN7V-41122 or Root_GN7V-57272 | -
Root_MNXR145755_c: Root R NADPYROPHOSPHAT-RXN c | Root_NAD + Root_WATER => Root_AMP + Root NICOTINAMIDE NUCLEOTIDE + 2 Root_PROTON | cytosol | - | Root_GN7V-43267 or Root_GN7V-64801 or Root_GN7V-65185 or Root_GN7V-65201 or Root_GN7V-66322 or Root_GN7V-66737 or Root_GN7V-66864 or Root_GN7V-66881 or Root_GN7V-66905 or Root_GN7V-41469 or Root_GN7V-42032 or Root_GN7V-42049 or Root_GN7V-42526 or Root_GN7V-42929 or Root_GN7V-43389 or Root_GN7V-44283 or Root_GN7V-44671 or Root_GN7V-44698 or Root_GN7V-48534 or Root_GN7V-49658 or Root_GN7V-49923 or Root_GN7V-51401 or Root_GN7V-51997 or Root_GN7V-53226 or Root_GN7V-53947 or Root_GN7V-55222 or Root_GN7V-55516 or Root_GN7V-55631 or Root_GN7V-55724 or Root_GN7V-55761 or Root_GN7V-56122 or Root_GN7V-56133 or Root_GN7V-57343 or Root_GN7V-57560 or Root_GN7V-58090 or Root_GN7V-58403 or Root_GN7V-59684 or Root_GN7V-60786 or Root_GN7V-60814 or Root_GN7V-62248 | -
Root_MNXR146224_c: Root R RXN-11502 c | Root_CPD-1099 + Root_WATER => Root_ALPHA-D-GALACTOSE + Root_SUCROSE | cytosol | - | Root_GN7V-56545 or Root_GN7V-55550 or Root_GN7V-53410 or Root_GN7V-48532 or Root_GN7V-53469 | -
TRN_SUCROSE | 0.25 Nodule_ATP + 0.25 Root_ATP + Root_SUCROSE => 0.25 Nodule_ADP + Nodule_MNXM167 + 0.25 Nodule_MNXM1 + 0.25 Nodule_MNXM9 + 0.25 Root_ADP + 0.25 Root_PROTON + 0.25 Root_Pi | cytosol | - | - | -
Root_MNXR153743_c: Root R GALACTOKIN-RXN c | Root_ALPHA-D-GALACTOSE + Root_ATP => Root_ADP + Root_GALACTOSE-1P + Root_PROTON | cytosol | - | Root_GN7V-56430 or Root_GN7V-58281 or Root_GN7V-58897 | -
Root_MNXR152269_c: Root R GALACTURIDYLYLTRANS-RXN c | Root_CPD-12575 + Root_GALACTOSE-1P => Root_CPD-14553 + Root_GLC-1-P | cytosol | - | - | -
Root_RXN66-532_c: Root R RXN66-532 c | Root_GLC-1-P <=> Root_D-glucopyranose-6-phosphate | cytosol | - | Root_GN7V-46012 or Root_GN7V-56203 or Root_GN7V-55052 or Root_GN7V-42682 or Root_GN7V-54652 or Root_GN7V-42395 or Root_GN7V-59945 or Root_GN7V-50206 or Root_GN7V-55679 | -
Root_MNXR145614_c: Root R MYO-INOSITOL-1-PHOSPHATE-SYNTHASE-RXN c | Root_D-glucopyranose-6-phosphate => Root_1-L-MYO-INOSITOL-1-P | cytosol | - | Root_GN7V-47587 or Root_GN7V-55730 or Root_GN7V-60501 or Root_GN7V-61214 | -
Root_RXN-13720_c: Root R RXN-13720 c | Root_D-glucopyranose-6-phosphate => Root_FRUCTOSE-6P | cytosol | - | Root_GN7V-56508 or Root_GN7V-61950 or Root_GN7V-49500 or Root_GN7V-43227 or Root_GN7V-59974 or Root_GN7V-58754 or Root_GN7V-47550 or Root_GN7V-46849 | -
Root_MNXR152253_c: Root R UDPGLUCEPIM-RXN c | Root_CPD-12575 <=> Root_CPD-14553 | cytosol | - | Root_GN7V-56430 or Root_GN7V-58897 or Root_GN7V-45419 or Root_GN7V-45421 or Root_GN7V-48594 or Root_GN7V-49454 or Root_GN7V-50619 or Root_GN7V-53848 or Root_GN7V-55110 or Root_GN7V-55652 or Root_GN7V-55682 or Root_GN7V-56988 | -
Root_MNXR105306_c: Root R RXN-13072 c | Root_2-KETO-GLUTARAMATE + Root_WATER => Root_2-KETOGLUTARATE + Root_AMMONIUM | cytosol | - | - | -
Root_MNXR102034_c: Root R RXN-14026 c | Root_CMP + Root_WATER => Root_CYTIDINE + Root_Pi | cytosol | - | Root_GN7V-52353 | -
Root_MNXR118562_c: Root R RXN-14199 c | Root_DUTP + 2 Root_WATER => Root_DUMP + 2 Root_PROTON + 2 Root_Pi | cytosol | - | - | -
Root_MNXR101932_c: Root R RXN-14220 c | Root_DUDP + Root_WATER => Root_DUMP + Root_PROTON + Root_Pi | cytosol | - | - | -
Root_MNXR121650_c: Root R RXN-2981 c | Root_INDOLE-3-ACETYL-ALA + Root_WATER => Root INDOLE ACETATE AUXIN + Root_L-ALPHA-ALANINE | cytosol | - | Root_GN7V-41074 or Root_GN7V-43532 or Root_GN7V-44407 or Root_GN7V-50505 or Root_GN7V-50625 or Root_GN7V-51388 or Root_GN7V-53369 or Root_GN7V-53372 or Root_GN7V-55777 or Root_GN7V-57320 or Root_GN7V-59981 or Root_GN7V-61649 or Root_GN7V-63410 | -
TRS_L-ALPHA-ALANINE | 0.25 Leave_ATP + 0.25 Root_ATP + Root_L-ALPHA-ALANINE => 0.25 Leave_ADP + Leave_L-ALPHA-ALANINE + 0.25 Leave_PROTON + 0.25 Leave_Pi + 0.25 Root_ADP + 0.25 Root_PROTON + 0.25 Root_Pi | cytosol | - | - | -
Root_MNXR121644_c: Root R RXN-2944 c | Root_ATP + Root INDOLE ACETATE AUXIN + Root_L-ALPHA-ALANINE => Root_AMP + Root_INDOLE-3-ACETYL-ALA + Root_PPI + Root_PROTON | cytosol | - | Root_GN7V-48221 or Root_GN7V-41233 or Root_GN7V-45895 or Root_GN7V-47327 or Root_GN7V-52665 or Root_GN7V-52818 or Root_GN7V-56245 or Root_GN7V-57130 or Root_GN7V-60248 or Root_GN7V-60912 | -
TRN_L-ALPHA-ALANINE | 0.25 Nodule_ATP + 0.25 Root_ATP + Root_L-ALPHA-ALANINE => 0.25 Nodule_ADP + 0.25 Nodule_MNXM1 + Nodule_MNXM32 + 0.25 Nodule_MNXM9 + 0.25 Root_ADP + 0.25 Root_PROTON + 0.25 Root_Pi | cytosol | - | - | -
Root_MNXR121739_c: Root R RXN-4704 c | Root_CPD-4564 + Root_WATER => Root_CPD-4563 + Root_MALONATE + Root_PROTON | cytosol | - | - | -
Root_MNXR96685_c: Root R RXN-5647 c | Root_PHOSPHORYL-CHOLINE + Root_WATER => Root_CHOLINE + Root_Pi | cytosol | - | Root_GN7V-46444 or Root_GN7V-46090 or Root_GN7V-56475 or Root_GN7V-59272 or Root_GN7V-47792 or Root_GN7V-47565 or Root_GN7V-47076 or Root_GN7V-53102 | -
Root_MNXR96702_c: Root R CHOLINE-KINASE-RXN c | Root_ATP + Root_CHOLINE => Root_ADP + Root_PHOSPHORYL-CHOLINE + Root_PROTON | cytosol | - | Root_GN7V-57620 or Root_GN7V-65354 or Root_GN7V-57349 or Root_GN7V-62726 or Root_G-9861 or Root_G-9860 | -
Root_MNXR97976_c: Root R RXN-7948 c | Root_PHOSPHORYL-ETHANOLAMINE + Root_WATER => Root_ETHANOL-AMINE + Root_Pi | cytosol | - | Root_GN7V-46444 or Root_GN7V-46090 or Root_GN7V-56475 or Root_GN7V-59272 or Root_GN7V-47792 or Root_GN7V-47565 or Root_GN7V-47076 or Root_GN7V-53102 | -
Root_MNXR97969_c: Root R ETHANOLAMINE-KINASE-RXN c | Root_ATP + Root_ETHANOL-AMINE => Root_ADP + Root_PHOSPHORYL-ETHANOLAMINE + Root_PROTON | cytosol | - | Root_GN7V-63698 or Root_GN7V-65354 or Root_GN7V-65766 or Root_GN7V-48254 or Root_GN7V-57349 or Root_GN7V-57388 or Root_GN7V-57620 or Root_GN7V-58096 or Root_GN7V-59791 or Root_GN7V-62726 | -
Root_MNXR123213_c: Root R RXN0-5185 c | Root_CPD-2961 + Root_WATER => Root_GLUCONATE + Root_Pi | cytosol | - | Root_GN7V-49321 or Root_GN7V-43544 or Root_GN7V-42958 or Root_GN7V-42150 or Root_GN7V-46716 or Root_GN7V-58640 | -
Root_MNXR100390_c: Root R GLUCONOKIN-RXN c | Root_ATP + Root_GLUCONATE => Root_ADP + Root_CPD-2961 + Root_PROTON | cytosol | - | Root_GN7V-65760 or Root_GN7V-66121 or Root_GN7V-40802 or Root_GN7V-60001 | -
Root_MNXR105277_c: Root R RXN0-5205 c | Root_ATP + Root_WATER => Root_ADP + Root_PROTON + Root_Pi | cytosol | - | Root_GN7V-57359 or Root_GN7V-41128 or Root_GN7V-62576 | -
Root_MNXR146739_c: Root R RXN0-901 c | Root_NAD + Root_WATER + Root_XANTHINE => Root_NADH + Root_PROTON + Root_URATE | cytosol | - | Root_GN7V-50741 or Root_GN7V-55842 or Root_GN7V-65339 | -
Root_URICASE_c: Root R URICASE c | Root_OXYGEN-MOLECULE + Root_URATE + 2 Root_WATER => Root_CARBON-DIOXIDE + Root_HYDROGEN-PEROXIDE + Root_S-ALLANTOIN | cytosol | - | - | -
TRS_S-ALLANTOIN | 0.25 Leave_ATP + 0.25 Root_ATP + Root_S-ALLANTOIN => 0.25 Leave_ADP + 0.25 Leave_PROTON + 0.25 Leave_Pi + Leave_S-ALLANTOIN + 0.25 Root_ADP + 0.25 Root_PROTON + 0.25 Root_Pi | cytosol | - | - | -
TSR_S-ALLANTOIN | 0.25 Leave_ATP + Leave_S-ALLANTOIN + 0.25 Root_ATP => 0.25 Leave_ADP + 0.25 Leave_PROTON + 0.25 Leave_Pi + 0.25 Root_ADP + 0.25 Root_PROTON + 0.25 Root_Pi + Root_S-ALLANTOIN | cytosol | - | - | -
Root_MNXR95749_c: Root R RXN66-3 c | Root_ACETALD + Root_NAD + Root_WATER => Root_ACET + Root_NADH + 2 Root_PROTON | cytosol | - | Root_GN7V-61820 or Root_GN7V-52123 or Root_GN7V-51587 or Root_GN7V-51236 or Root_GN7V-44597 or Root_GN7V-60209 or Root_GN7V-61964 or Root_GN7V-49137 or Root_GN7V-43049 | -
Root_MNXR101407_c: Root R S-ADENMETSYN-RXN c | Root_ATP + Root_MET + Root_WATER => Root_PPI + Root_Pi + Root_S-ADENOSYLMETHIONINE | cytosol | - | Root_GN7V-62775 or Root_GN7V-59454 or Root_GN7V-52426 or Root_GN7V-42084 or Root_GN7V-62538 or Root_GN7V-56152 or Root_GN7V-58549 or Root_GN7V-48603 or Root_GN7V-60338 or Root_GN7V-52739 or Root_GN7V-54380 or Root_GN7V-60432 | -
Root_MNXR108123_c: Root R RXN-1104 c | Root_CPD-676 + Root_S-ADENOSYLMETHIONINE => Root_ADENOSYL-HOMO-CYS + Root_FERULIC-ACID + Root_PROTON | cytosol | - | Root_GN7V-52298 or Root_GN7V-57677 or Root_GN7V-51392 or Root_GN7V-49472 or Root_GN7V-59056 or Root_GN7V-61268 or Root_GN7V-49149 or Root_GN7V-52711 or Root_GN7V-47516 or Root_GN7V-62489 or Root_GN7V-63765 or Root_GN7V-61761 or Root_GN7V-49716 or Root_GN7V-60969 or Root_GN7V-56670 | -
Root_MNXR110363_c: Root R RXN-1143 c | Root_5-HYDROXY-CONIFERALDEHYDE + Root_S-ADENOSYLMETHIONINE => Root_ADENOSYL-HOMO-CYS + Root_PROTON + Root_SINAPALDEHYDE | cytosol | - | - | -
Root_MNXR152121_c: Root R UGD-RXN c | Root_CPD-12575 + 2 Root_NAD + Root_WATER => 2 Root_NADH + 3 Root_PROTON + Root_UDP-GLUCURONATE | cytosol | - | Root_GN7V-43260 or Root_GN7V-43574 or Root_GN7V-44081 or Root_GN7V-44993 or Root_GN7V-48422 or Root_GN7V-51057 or Root_GN7V-56065 or Root_GN7V-56393 or Root_GN7V-58857 or Root_GN7V-61925 | -
Root_MNXR105084_c: Root R UDP-GLUCURONATE-4-EPIMERASE-RXN c | Root_UDP-GLUCURONATE => Root_UDP-D-GALACTURONATE | cytosol | - | Root_GN7V-44136 or Root_GN7V-44440 or Root_GN7V-46986 or Root_GN7V-48449 or Root_GN7V-50963 or Root_GN7V-54147 or Root_GN7V-54528 or Root_GN7V-55151 or Root_GN7V-57175 or Root_GN7V-59747 or Root_GN7V-62832 | -
TRN_WATER | Root_WATER => Nodule_MNXM2 | cytosol | - | - | -
Root_MNXR95482_c: Root R ADENPRIBOSYLTRAN-RXN c | Root_ADENINE + Root_PRPP => Root_AMP + Root_PPI | cytosol | - | Root_GN7V-58410 or Root_GN7V-58369 or Root_GN7V-57701 or Root_GN7V-63208 or Root_GN7V-44091 or Root_GN7V-61966 or Root_GN7V-46845 or Root_GN7V-60599 or Root_GN7V-59032 or Root_GN7V-59403 or Root_GN7V-41294 or Root_GN7V-65785 or Root_GN7V-65867 or Root_GN7V-67018 | -
Root_MNXR146334_c: Root R UDPREDUCT-RXN c | Root_Red-Thioredoxin + Root_UDP => Root_DUDP + Root_Ox-Thioredoxin + Root_WATER | cytosol | - | - | -
Root_MNXR101938_c: Root R DUDPKIN-RXN c | Root_ATP + Root_DUDP => Root_ADP + Root_DUTP | cytosol | - | Root_GN7V-45814 or Root_GN7V-63860 | -
TRS_ALLANTOATE | 0.25 Leave_ATP + Root_ALLANTOATE + 0.25 Root_ATP => 0.25 Leave_ADP + Leave_ALLANTOATE + 0.25 Leave_PROTON + 0.25 Leave_Pi + 0.25 Root_ADP + 0.25 Root_PROTON + 0.25 Root_Pi | cytosol | - | - | -
Leave_MNXR95767_c: Leave R ALLANTOICASE-RXN c | Leave_ALLANTOATE + Leave_WATER => Leave_CPD-1091 + Leave_UREA | cytosol | - | - | -
TSR_ALLANTOATE | Leave_ALLANTOATE + 0.25 Leave_ATP + 0.25 Root_ATP => 0.25 Leave_ADP + 0.25 Leave_PROTON + 0.25 Leave_Pi + 0.25 Root_ADP + Root_ALLANTOATE + 0.25 Root_PROTON + 0.25 Root_Pi | cytosol | - | - | -
Root_MNXR95227_c: Root R R147-RXN c | Root_CPD-85 + Root_OXYGEN-MOLECULE => Root_CPD-479 + Root_FORMATE + Root_PROTON | cytosol | - | Root_GN7V-58414 or Root_GN7V-62057 or Root_GN7V-43457 or Root_GN7V-46096 or Root_GN7V-53498 | -
Root_MNXR119519_c: Root R RXN-15650 c | Root_2-KETO-GLUTARAMATE + Root_MET <=> Root_CPD-479 + Root_GLN | cytosol | - | Root_GN7V-50389 or Root_GN7V-56211 or Root_GN7V-43823 or Root_GN7V-42211 or Root_GN7V-47986 | -
TRS_GLN | 0.25 Leave_ATP + 0.25 Root_ATP + Root_GLN => 0.25 Leave_ADP + Leave_GLN + 0.25 Leave_PROTON + 0.25 Leave_Pi + 0.25 Root_ADP + 0.25 Root_PROTON + 0.25 Root_Pi | cytosol | - | - | -
Leave_MNXR115929_c: Leave R GLUTAMINE--TRNA-LIGASE-RXN c | Leave_ATP + Leave_GLN-tRNAs + Leave_GLN => Leave_AMP + Leave_Charged-GLN-tRNAs + Leave_PPI | cytosol | - | Leave_GN7V-42398 or Leave_GN7V-49021 or Leave_GN7V-50353 or Leave_GN7V-58108 | -
Leave_MNXR119519_c: Leave R RXN-15650 c | Leave_2-KETO-GLUTARAMATE + Leave_MET <=> Leave_CPD-479 + Leave_GLN | cytosol | - | Leave_GN7V-50389 or Leave_GN7V-56211 or Leave_GN7V-43823 or Leave_GN7V-42211 or Leave_GN7V-47986 | -
TSR_GLN | 0.25 Leave_ATP + Leave_GLN + 0.25 Root_ATP => 0.25 Leave_ADP + 0.25 Leave_PROTON + 0.25 Leave_Pi + 0.25 Root_ADP + Root_GLN + 0.25 Root_PROTON + 0.25 Root_Pi | cytosol | - | - | -
Root_MNXR115929_c: Root R GLUTAMINE--TRNA-LIGASE-RXN c | Root_ATP + Root_GLN-tRNAs + Root_GLN => Root_AMP + Root_Charged-GLN-tRNAs + Root_PPI | cytosol | - | Root_GN7V-42398 or Root_GN7V-49021 or Root_GN7V-50353 or Root_GN7V-58108 | -
TRN_GLN | 0.25 Nodule_ATP + 0.25 Root_ATP + Root_GLN => 0.25 Nodule_ADP + 0.25 Nodule_MNXM1 + Nodule_MNXM37 + 0.25 Nodule_MNXM9 + 0.25 Root_ADP + 0.25 Root_PROTON + 0.25 Root_Pi | cytosol | - | - | -
Root_MNXR146354_c: Root R RIB5PISOM-RXN c | Root_RIBOSE-5P <=> Root_RIBULOSE-5P | cytosol | - | Root_GN7V-65029 or Root_GN7V-65221 or Root_GN7V-65586 or Root_GN7V-44832 or Root_GN7V-49691 or Root_GN7V-49897 or Root_GN7V-51962 or Root_GN7V-57111 | -
Root_MNXR104083_c: Root R RIBULP3EPIM-RXN c | Root_RIBULOSE-5P <=> Root_XYLULOSE-5-PHOSPHATE | cytosol | - | Root_GN7V-41309 or Root_GN7V-41776 or Root_GN7V-44965 or Root_GN7V-61836 | -
Nodule_MNXR153520_c: Nodule R F16ALDOLASE-RXN c | Nodule_FRUCTOSE-16-DIPHOSPHATE <=> Nodule_DIHYDROXY-ACETONE-PHOSPHATE + Nodule_GAP | cytosol | - | Nodule_GN7V-56214 or Nodule_GN7V-52776 | -
Nodule_MNXR146574_c: Nodule R TRIOSEPISOMERIZATION-RXN c | Nodule_GAP <=> Nodule_DIHYDROXY-ACETONE-PHOSPHATE | cytosol | - | Nodule_GN7V-41195 | -
Nodule_MNXR101882_c: Nodule R NAD-KIN-RXN c | Nodule_ATP + Nodule_NAD => Nodule_ADP + Nodule_MNXM1 + Nodule_NADP | cytosol | - | Nodule_GN7V-61303 | -
Nodule_Pi_tx: Nodule R Pi tx | 0.25 Nodule_ATP => 0.25 Nodule_ADP + 0.25 Nodule_MNXM1 + 1.25 Nodule_MNXM9 | cytosol | - | - | -
Nodule_SO4_tx: Nodule R SO4 tx | 0.25 Nodule_ATP => 0.25 Nodule_ADP + 0.25 Nodule_MNXM1 + Nodule_MNXM58 + 0.25 Nodule_MNXM9 | cytosol | - | - | -
TRN_L-ASPARTATE | 0.25 Nodule_ATP + 0.25 Root_ATP + Root_L-ASPARTATE => 0.25 Nodule_ADP + 0.25 Nodule_MNXM1 + Nodule_MNXM42 + 0.25 Nodule_MNXM9 + 0.25 Root_ADP + 0.25 Root_PROTON + 0.25 Root_Pi | cytosol | - | - | -
TRN_SULFATE | 0.25 Nodule_ATP + 0.25 Root_ATP + Root_SULFATE => 0.25 Nodule_ADP + 0.25 Nodule_MNXM1 + Nodule_MNXM58 + 0.25 Nodule_MNXM9 + 0.25 Root_ADP + 0.25 Root_PROTON + 0.25 Root_Pi | cytosol | - | - | -
TRN_SER | 0.25 Nodule_ATP + 0.25 Root_ATP + Root_SER => 0.25 Nodule_ADP + 0.25 Nodule_MNXM1 + Nodule_MNXM53 + 0.25 Nodule_MNXM9 + 0.25 Root_ADP + 0.25 Root_PROTON + 0.25 Root_Pi | cytosol | - | - | -
Nodule_MNXR146412_c: Nodule R 4.3.1.17-RXN c | Nodule_MNXM53 => Nodule_MNXM15 + Nodule_MNXM23 | cytosol | - | Nodule_GN7V-64301 | -
Nodule_MNXR104348_c: Nodule R 5.1.1.18-RXN c | Nodule_MNXM53 => Nodule_D-SERINE | cytosol | - | Nodule_GN7V-64301 | -
Nodule_MNXR104338_c: Nodule R DSERDEAM-RXN c | Nodule_D-SERINE => Nodule_MNXM15 + Nodule_MNXM23 | cytosol | - | Nodule_GN7V-64301 | -
TRN_GLY | 0.25 Nodule_ATP + 0.25 Root_ATP + Root_GLY => 0.25 Nodule_ADP + 0.25 Nodule_MNXM1 + 0.25 Nodule_MNXM9 + 0.25 Root_ADP + 0.25 Root_PROTON + 0.25 Root_Pi | cytosol | - | - | -
TRN_VAL | 0.25 Nodule_ATP + 0.25 Root_ATP + Root_VAL => 0.25 Nodule_ADP + Nodule_MNXM199 + 0.25 Nodule_MNXM1 + 0.25 Nodule_MNXM9 + 0.25 Root_ADP + 0.25 Root_PROTON + 0.25 Root_Pi | cytosol | - | - | -
TRN_ILE | 0.25 Nodule_ATP + 0.25 Root_ATP + Root_ILE => 0.25 Nodule_ADP + 0.25 Nodule_MNXM1 + Nodule_MNXM231 + 0.25 Nodule_MNXM9 + 0.25 Root_ADP + 0.25 Root_PROTON + 0.25 Root_Pi | cytosol | - | - | -
TRN_LEU | 0.25 Nodule_ATP + 0.25 Root_ATP + Root_LEU => 0.25 Nodule_ADP + Nodule_MNXM140 + 0.25 Nodule_MNXM1 + 0.25 Nodule_MNXM9 + 0.25 Root_ADP + 0.25 Root_PROTON + 0.25 Root_Pi | cytosol | - | - | -
TRN_LYS | 0.25 Nodule_ATP + 0.25 Root_ATP + Root_LYS => 0.25 Nodule_ADP + 0.25 Nodule_MNXM1 + Nodule_MNXM78 + 0.25 Nodule_MNXM9 + 0.25 Root_ADP + 0.25 Root_PROTON + 0.25 Root_Pi | cytosol | - | - | -
TRN_ARG | 0.25 Nodule_ATP + Root_ARG + 0.25 Root_ATP => 0.25 Nodule_ADP + 0.25 Nodule_MNXM1 + Nodule_MNXM70 + 0.25 Nodule_MNXM9 + 0.25 Root_ADP + 0.25 Root_PROTON + 0.25 Root_Pi | cytosol | - | - | -
TRN_HIS | 0.25 Nodule_ATP + 0.25 Root_ATP + Root_HIS => 0.25 Nodule_ADP + 0.25 Nodule_MNXM1 + 0.25 Nodule_MNXM9 + 0.25 Root_ADP + 0.25 Root_PROTON + 0.25 Root_Pi | cytosol | - | - | -
Nodule_MNXM1026_xt: Nodule R MNXM1026 xt | 0.25 Nodule_ATP => 0.25 Nodule_ADP + Nodule_MNXM1026 + 0.25 Nodule_MNXM1 + 0.25 Nodule_MNXM9 | cytosol | - | - | -
Nodule_MNXM111_xt: Nodule R MNXM111 xt | 0.25 Nodule_ATP => 0.25 Nodule_ADP + Nodule_MNXM111 + 0.25 Nodule_MNXM1 + 0.25 Nodule_MNXM9 | cytosol | - | - | -
Nodule_MNXR146599_c: Nodule R TRYPTOPHAN-AMINOTRANSFERASE-RXN c | Nodule_2-KETOGLUTARATE + Nodule_MNXM94 => Nodule INDOLE PYRUVATE + Nodule_MNXM89557 | cytosol | - | Nodule_GN7V-64082 | -
Nodule_MNXR116110_c: Nodule R PEPCARBOX-RXN c | Nodule_MNXM60 + Nodule_MNXM73 => Nodule_MNXM9 + Nodule OXALACETIC ACID | cytosol | - | Nodule_GN7V-61034 | -
Root_MNXR101325_c: Root R MALEYLACETOACETATE-ISOMERASE-RXN c | Root_4-MALEYL-ACETOACETATE => Root_4-FUMARYL-ACETOACETATE | cytosol | - | - | -
TRS_L-ASPARTATE | 0.25 Leave_ATP + 0.25 Root_ATP + Root_L-ASPARTATE => 0.25 Leave_ADP + Leave_L-ASPARTATE + 0.25 Leave_PROTON + 0.25 Leave_Pi + 0.25 Root_ADP + 0.25 Root_PROTON + 0.25 Root_Pi | cytosol | - | - | -
Leave_MNXR138060_c: Leave R ARGSUCCINSYN-RXN c | Leave_ATP + Leave_L-ASPARTATE + Leave_L-CITRULLINE => Leave_AMP + Leave_L-ARGININO-SUCCINATE + Leave_PPI + Leave_PROTON | cytosol | - | Leave_GN7V-50604 or Leave_GN7V-61864 or Leave_GN7V-42838 or Leave_GN7V-62794 or Leave_GN7V-42230 or Leave_GN7V-65644 | -
Leave_MNXR138059_c: Leave R ARGSUCCINLYA-RXN c | Leave_L-ARGININO-SUCCINATE => Leave_ARG + Leave_FUM | cytosol | - | Leave_GN7V-52935 or Leave_GN7V-62180 | -
TSR_ARG | Leave_ARG + 0.25 Leave_ATP + 0.25 Root_ATP => 0.25 Leave_ADP + 0.25 Leave_PROTON + 0.25 Leave_Pi + 0.25 Root_ADP + Root_ARG + 0.25 Root_PROTON + 0.25 Root_Pi | cytosol | - | - | -
TSR_L-ASPARTATE | 0.25 Leave_ATP + Leave_L-ASPARTATE + 0.25 Root_ATP => 0.25 Leave_ADP + 0.25 Leave_PROTON + 0.25 Leave_Pi + 0.25 Root_ADP + Root_L-ASPARTATE + 0.25 Root_PROTON + 0.25 Root_Pi | cytosol | - | - | -
TRS_SULFATE | 0.25 Leave_ATP + 0.25 Root_ATP + Root_SULFATE => 0.25 Leave_ADP + 0.25 Leave_PROTON + 0.25 Leave_Pi + Leave_SULFATE + 0.25 Root_ADP + 0.25 Root_PROTON + 0.25 Root_Pi | cytosol | - | - | -
TRS_MG+2 | 0.25 Leave_ATP + 0.25 Root_ATP + Root_MG+2 => 0.25 Leave_ADP + Leave_MG+2 + 0.25 Leave_PROTON + 0.25 Leave_Pi + 0.25 Root_ADP + 0.25 Root_PROTON + 0.25 Root_Pi | cytosol | - | - | -
TSR_SER | 0.25 Leave_ATP + Leave_SER + 0.25 Root_ATP => 0.25 Leave_ADP + 0.25 Leave_PROTON + 0.25 Leave_Pi + 0.25 Root_ADP + 0.25 Root_PROTON + 0.25 Root_Pi + Root_SER | cytosol | - | - | -
Root_MNXR104344_c: Root R RXN-15125 c | Root_SER => Root_2-AMINOACRYLATE + Root_PROTON + Root_WATER | cytosol | - | Root_GN7V-64301 or Root_GN7V-57026 | -
Root_MNXR114400_c: Root R RXN-15124 c | Root_2-AMINOACRYLATE => Root_CPD-16015 | cytosol | - | - | -
Root_MNXR104275_c: Root R SERINE-O-ACETTRAN-RXN c | Root_ACETYL-COA + Root_SER => Root_ACETYLSERINE + Root_CO-A | cytosol | - | Root_GN7V-44308 or Root_GN7V-44907 or Root_GN7V-51161 or Root_GN7V-52357 or Root_GN7V-53129 or Root_GN7V-54891 or Root_GN7V-55149 or Root_GN7V-57443 or Root_GN7V-62125 or Root_GN7V-63283 or Root_GN7V-63617 or Root_GN7V-63880 | -
Root_MNXR97007_c: Root R ACSERLY-RXN c | Root_ACETYLSERINE + Root_HS => Root_ACET + Root_CYS + Root_PROTON | cytosol | - | Root_GN7V-50667 or Root_GN7V-42479 or Root_GN7V-51730 or Root_GN7V-63511 or Root_GN7V-57535 or Root_GN7V-44668 or Root_GN7V-56155 or Root_GN7V-49692 or Root_GN7V-42488 or Root_GN7V-63010 or Root_GN7V-52588 or Root_GN7V-63498 or Root_GN7V-47216 or Root_GN7V-42587 or Root_GN7V-47574 or Root_GN7V-54571 or Root_GN7V-56201 or Root_GN7V-48837 or Root_GN7V-58988 | -
TSR_GLY | 0.25 Leave_ATP + Leave_GLY + 0.25 Root_ATP => 0.25 Leave_ADP + 0.25 Leave_PROTON + 0.25 Leave_Pi + 0.25 Root_ADP + Root_GLY + 0.25 Root_PROTON + 0.25 Root_Pi | cytosol | - | - | -
TSR_THR | 0.25 Leave_ATP + Leave_THR + 0.25 Root_ATP => 0.25 Leave_ADP + 0.25 Leave_PROTON + 0.25 Leave_Pi + 0.25 Root_ADP + 0.25 Root_PROTON + 0.25 Root_Pi + Root_THR | cytosol | - | - | -
TSR_VAL | 0.25 Leave_ATP + Leave_VAL + 0.25 Root_ATP => 0.25 Leave_ADP + 0.25 Leave_PROTON + 0.25 Leave_Pi + 0.25 Root_ADP + 0.25 Root_PROTON + 0.25 Root_Pi + Root_VAL | cytosol | - | - | -
TSR_ILE | 0.25 Leave_ATP + Leave_ILE + 0.25 Root_ATP => 0.25 Leave_ADP + 0.25 Leave_PROTON + 0.25 Leave_Pi + 0.25 Root_ADP + Root_ILE + 0.25 Root_PROTON + 0.25 Root_Pi | cytosol | - | - | -
TSR_LEU | 0.25 Leave_ATP + Leave_LEU + 0.25 Root_ATP => 0.25 Leave_ADP + 0.25 Leave_PROTON + 0.25 Leave_Pi + 0.25 Root_ADP + Root_LEU + 0.25 Root_PROTON + 0.25 Root_Pi | cytosol | - | - | -
TSR_LYS | 0.25 Leave_ATP + Leave_LYS + 0.25 Root_ATP => 0.25 Leave_ADP + 0.25 Leave_PROTON + 0.25 Leave_Pi + 0.25 Root_ADP + Root_LYS + 0.25 Root_PROTON + 0.25 Root_Pi | cytosol | - | - | -
TSR_HIS | 0.25 Leave_ATP + Leave_HIS + 0.25 Root_ATP => 0.25 Leave_ADP + 0.25 Leave_PROTON + 0.25 Leave_Pi + 0.25 Root_ADP + Root_HIS + 0.25 Root_PROTON + 0.25 Root_Pi | cytosol | - | - | -
Root_MNXR152968_c: Root R MANNKIN-RXN c | Root_ATP + Root_D-mannopyranose => Root_ADP + Root_MANNOSE-6P + Root_PROTON | cytosol | - | Root_GN7V-43253 or Root_GN7V-57088 or Root_GN7V-49822 or Root_GN7V-41644 | -
Root_MNXR145704_c: Root R PHOSMANMUT-RXN c | Root_MANNOSE-6P => Root_MANNOSE-1P | cytosol | - | Root_GN7V-42682 or Root_GN7V-54652 or Root_GN7V-42395 or Root_GN7V-60768 or Root_GN7V-63967 | -
Root_MNXR145601_c: Root R MEVALONATE-KINASE-RXN c | Root_ATP + Root_MEVALONATE => Root_ADP + Root_CPD-499 + Root_PROTON | cytosol | - | Root_GN7V-55251 or Root_GN7V-59296 | -
Root_Mg_tx: Root R Mg tx | 0.25 Root_ATP => 0.25 Root_ADP + Root_MG+2 + 0.25 Root_PROTON + 0.25 Root_Pi | cytosol | - | - | -
Root_NH4_tx: Root R NH4 tx | 0.25 Root_ATP => 0.25 Root_ADP + Root_AMMONIUM + 0.25 Root_PROTON + 0.25 Root_Pi | cytosol | - | - | - Closed in the default model.